One subsystem of 151 (SBRG/bigg_models), a genome-scale metabolic model of an organism or community that the file does not name: 117 reactions and 79 genes.

1. Silver transport out via proton antiport
   H+ [extracellular] + silver [cytosol] => silver [extracellular] + H+ [cytosol]
   Genes: ECW_m0624 and ECW_m0625 and ECW_m0626 and ECW_m0627

2. Aerobactin reductase
   2 Aerobactin + FADH2 => 2 aerobactin minus Fe3 + 2 Fe2+ + FAD + 2 H+  (cytosol)

3. Aerobactin secretion (to periplasm)
   aerobactin minus Fe3 [cytosol] + H+ [periplasm] => aerobactin minus Fe3 [periplasm] + H+ [cytosol]

4. Iron (Fe+2) transport out via proton antiport (periplasm)
   Fe2+ [cytosol] + H+ [periplasm] => Fe2+ [periplasm] + H+ [cytosol]
   Genes: ECW_m4266

5. Iron (II) transport via ABC system (periplasm)
   Fe2+ [periplasm] + H2O [cytosol] + ATP [cytosol] => Phosphate [cytosol] + ADP [cytosol] + Fe2+ [cytosol] + H+ [cytosol]
   Genes: ECW_m3666

6. Iron (II) transport in via proton symport (periplasm)
   Fe2+ [periplasm] + H+ [periplasm] => Fe2+ [cytosol] + H+ [cytosol]
   Genes: ECW_m2624

7. Iron (+2) transport in via permease (no H+)
   Fe2+ [periplasm] => Fe2+ [cytosol]
   Genes: ECW_m3305

8. Ferroxidase, EC 1.16.3.1
   4 H+ + 4 Fe2+ + O2 => 2 H2O + 4 Fe3+  (periplasm)
   Genes: ECW_m0120

9. Iron (III) transport via ABC system (periplasm to cytoplasm), EC 3.6.3.30
   Fe3+ [periplasm] + H2O [cytosol] + ATP [cytosol] => Phosphate [cytosol] + Fe3+ [cytosol] + ADP [cytosol] + H+ [cytosol]

10. Aerobactin reductase
   2 Aerobactin + Reduced FMN => FMN + 2 H+ + 2 Fe2+ + 2 aerobactin minus Fe3  (cytosol)

11. Aerobactin reductase
   2 Aerobactin + Reduced riboflavin => Riboflavin + 2 aerobactin minus Fe3 + 2 Fe2+ + 2 H+  (cytosol)

12. Aerobactin Fe-loading reaction (spontaneous)
   aerobactin minus Fe3 + Fe3+ => Aerobactin  (extracellular)
   Genes: none (spontaneous)

13. Calcium (Ca+2) transport out via proton antiport (periplasm)
   Calcium [cytosol] + H+ [periplasm] => Calcium [periplasm] + H+ [cytosol]
   Genes: ECW_m1308

14. Calcium / sodium antiporter (1:1)
   Calcium [cytosol] + Sodium [periplasm] <=> Sodium [cytosol] + Calcium [periplasm]
   Genes: ECW_m3468

15. Chloride transport out via proton antiport (2:1) (periplasm)
   H+ [cytosol] + 2 Chloride [periplasm] => 2 Chloride [cytosol] + H+ [periplasm]
   Genes: ECW_m0152 or ECW_m1757

16. Coprogen(Fe(III)) reductase
   2 coprogen + FADH2 => FAD + 2 H+ + 2 Fe2+ + 2 coprogen unloaded (no Fe(III))  (cytosol)

17. Coprogen unloaded secretion
   H+ [periplasm] + coprogen unloaded (no Fe(III)) [cytosol] => coprogen unloaded (no Fe(III)) [periplasm] + H+ [cytosol]

18. Coprogen unloaded secretion (extracellular)
   H+ [periplasm] + coprogen unloaded (no Fe(III)) [periplasm] => H+ [cytosol] + coprogen unloaded (no Fe(III)) [extracellular]

19. Coprogen Fe-loading reaction (spontaneaous)
   Fe3+ + coprogen unloaded (no Fe(III)) => coprogen  (extracellular)
   Genes: none (spontaneous)

20. Coprogen(Fe(III)) reductase
   2 coprogen + Reduced FMN => FMN + 2 Fe2+ + 2 H+ + 2 coprogen unloaded (no Fe(III))  (cytosol)

21. Coprogen(Fe(III)) reductase
   2 coprogen + Reduced riboflavin => 2 coprogen unloaded (no Fe(III)) + Riboflavin + 2 Fe2+ + 2 H+  (cytosol)

22. Copper (Cu +1) ABC transporter (periplasm), EC 3.6.3.54
   H2O [cytosol] + ATP [cytosol] + Cu+ [cytosol] => Phosphate [cytosol] + Cu+ [periplasm] + ADP [cytosol] + H+ [cytosol]
   Genes: ECW_m0557

23. Cuprous Oxidase (Cu+1), EC 1.16.3
   O2 + 4 Cu+ + 4 H+ => 2 H2O + 4 Cu2+  (periplasm)
   Genes: ECW_m0120

24. Copper transport in via permease (no H+)
   Cu2+ [periplasm] => Cu2+ [cytosol]
   Genes: ECW_m3305

25. Copper (Cu+2) ABC transporter (periplasm), EC 3.6.3, 3.6.3.4
   Cu2+ [cytosol] + H2O [cytosol] + ATP [cytosol] => Phosphate [cytosol] + H+ [cytosol] + ADP [cytosol] + Cu2+ [periplasm]
   Genes: ECW_m3730

26. Cyanide sulfurtransferase (periplasmic), EC 2.8.1.1
   Hydrogen cyanide + Thiosulfate => H+ + Sulfite + Thiocyanate  (periplasm)
   Genes: ECW_m1404

27. FMNH2-dependent monooxygenase, EC 1.14.14.5
   O2 + Reduced FMN + Isethionic acid => Sulfite + FMN + H2O + H+ + Glycolaldehyde  (cytosol)
   Genes: ECW_m1045

28. FMNH2-dependent monooxygenase (methanesulfonate), EC 1.14.14.34, 1.14.14.5, 1.14.14.
   O2 + methanesulfonate + Reduced FMN => Sulfite + Formaldehyde + FMN + H2O + H+  (cytosol)
   Genes: ECW_m1045

29. FMNH2-dependent monooxygenase (ethanesulfonate)
   O2 + ethanesulfonate + Reduced FMN => Sulfite + FMN + H2O + Acetaldehyde + H+  (cytosol)
   Genes: ECW_m1045

30. FMNH2-dependent monooxygenase (butanesulfonate), EC 1.14.14.5
   O2 + Reduced FMN + butanesulfonate => Sulfite + FMN + H2O + Butanal + H+  (cytosol)
   Genes: ECW_m1045

31. FMNH2-dependent monooxygenase (sulfoacetate)
   sulfoacetate + Reduced FMN + O2 => Sulfite + Glyoxylate + FMN + H2O + H+  (cytosol)
   Genes: ECW_m1045

32. Ferric 2,3-dihydroxybenzoylserine transport via ABC system (periplasm)
   ferric 2,3-dihydroxybenzoylserine [periplasm] + H2O [cytosol] + ATP [cytosol] => Phosphate [cytosol] + ferric 2,3-dihydroxybenzoylserine [cytosol] + H+ [cytosol] + ADP [cytosol]
   Genes: ECW_m0647 and ECW_m0643 and ECW_m0645 and ECW_m0644

33. Release of Fe(III) from ferric 2,3-dihydroxybenzoylserine
   ferric 2,3-dihydroxybenzoylserine => Fe3+ + 2,3-dihydroxybenzoylserine  (cytosol)

34. Ferric-dicitrate transport via ABC system (periplasm)
   H2O [cytosol] + Fe(III)hydroxamate [periplasm] + ATP [cytosol] => Fe(III)hydroxamate [cytosol] + Phosphate [cytosol] + ADP [cytosol] + H+ [cytosol]
   Genes: ECW_m0150 and ECW_m0148 and ECW_m0149

35. Fe(III)hydroxamate reductase
   2 Fe(III)hydroxamate + FADH2 => 2 Fe(III)hydoxamate, unloaded + 2 H+ + 2 Fe2+ + FAD  (cytosol)

36. Fe(III)hydroxamate unloaded secretion
   H+ [periplasm] + Fe(III)hydoxamate, unloaded [cytosol] => H+ [cytosol] + Fe(III)hydoxamate, unloaded [periplasm]

37. Fe(III)hydroxamate unloaded secretion (extracellular)
   H+ [periplasm] + Fe(III)hydoxamate, unloaded [periplasm] => H+ [cytosol] + Fe(III)hydoxamate, unloaded [extracellular]

38. Fe(III) hydroxamate Fe-loading reaction (spontaneaous)
   Fe(III)hydoxamate, unloaded + Fe3+ => Fe(III)hydroxamate  (extracellular)
   Genes: none (spontaneous)

39. Fe(III)hydroxamate reductase
   2 Fe(III)hydroxamate + Reduced FMN => FMN + 2 Fe(III)hydoxamate, unloaded + 2 H+ + 2 Fe2+  (cytosol)

40. Fe(III)hydroxamate reductase
   2 Fe(III)hydroxamate + Reduced riboflavin => 2 H+ + 2 Fe(III)hydoxamate, unloaded + Riboflavin + 2 Fe2+  (cytosol)

41. Ferrichrome transport via ABC system (periplasm), EC 3.6.3.34
   H2O [cytosol] + Ferrichrome [periplasm] + ATP [cytosol] => Phosphate [cytosol] + Ferrichrome [cytosol] + ADP [cytosol] + H+ [cytosol]
   Genes: ECW_m0150 and ECW_m0148 and ECW_m0149

42. Ferrichrome reductase
   2 Ferrichrome + FADH2 => 2 Ferrichrome minus Fe(III) + 2 H+ + 2 Fe2+ + FAD  (cytosol)

43. Ferrichrome (minus Fe) secretion (to periplasm)
   Ferrichrome minus Fe(III) [cytosol] + H+ [periplasm] => Ferrichrome minus Fe(III) [periplasm] + H+ [cytosol]

44. Ferrichrome (minus Fe) secretion (to extracellular)
   H+ [periplasm] + Ferrichrome minus Fe(III) [periplasm] => H+ [cytosol] + Ferrichrome minus Fe(III) [extracellular]

45. Ferrichrome Fe(III)-loading reaction (spontaneous)
   Ferrichrome minus Fe(III) + Fe3+ => Ferrichrome  (extracellular)
   Genes: none (spontaneous)

46. Ferrichrome reductase
   2 Ferrichrome + Reduced FMN => FMN + 2 H+ + 2 Fe2+ + 2 Ferrichrome minus Fe(III)  (cytosol)

47. Ferrichrome reductase
   2 Ferrichrome + Reduced riboflavin => Riboflavin + 2 Fe2+ + 2 Ferrichrome minus Fe(III) + 2 H+  (cytosol)

48. Fe-enterobactin transport via ABC system (periplasm), EC 3.6.3.34
   Fe-enterobactin [periplasm] + H2O [cytosol] + ATP [cytosol] => Fe-enterobactin [cytosol] + Phosphate [cytosol] + H+ [cytosol] + ADP [cytosol]
   Genes: ECW_m0647 and ECW_m0643 and ECW_m0645 and ECW_m0644

49. Enterochelin Esterase (Fe containing)
   3 H2O + Fe-enterobactin => 3 2,3-dihydroxybenzoylserine + Fe3+ + 3 H+  (cytosol)
   Genes: ECW_m0639

50. Fe-enterobactin reduction (Fe(III)-unloading)
   FADH2 + 2 Fe-enterobactin => 2 Enterochelin + 2 Fe2+ + FAD + 2 H+  (cytosol)

51. Enterochelin Esterase, EC 3.1.1
   3 H2O + Enterochelin => 3 2,3-dihydroxybenzoylserine + 3 H+  (cytosol)
   Genes: ECW_m0639

52. Enterobactin hydrolase
   H2O + Enterochelin => 2-3-dihydroxybenzoylserine trimer  (cytosol)
   Genes: ECW_m3239

53. Fe-enterobactin reduction (Fe(III)-unloading)
   2 Fe-enterobactin + Reduced FMN => 2 Enterochelin + FMN + 2 Fe2+ + 2 H+  (cytosol)

54. Fe-enterobactin reduction (Fe(III)-unloading)
   2 Fe-enterobactin + Reduced riboflavin => 2 Enterochelin + Riboflavin + 2 Fe2+ + 2 H+  (cytosol)

55. Enterochelin transport (secretion periplasm)
   H+ [periplasm] + Enterochelin [periplasm] => H+ [cytosol] + Enterochelin [extracellular]
   Genes: ECW_m3301

56. Enterobactin Fe(III) binding (spontaneous)
   Enterochelin + Fe3+ => Fe-enterobactin  (extracellular)
   Genes: none (spontaneous)

57. Ferroxamine transport via ABC system (periplasm)
   ferroxamine [periplasm] + H2O [cytosol] + ATP [cytosol] => H+ [cytosol] + Phosphate [cytosol] + ferroxamine [cytosol] + ADP [cytosol]
   Genes: ECW_m0150 and ECW_m0148 and ECW_m0149

58. Ferroxamine reductase
   2 ferroxamine + FADH2 => 2 ferroxamine minus Fe(3) + FAD + 2 Fe2+ + 2 H+  (cytosol)
   Genes: ECW_m4727

59. Ferroxamine (minus Fe3) secretion (to periplasm)
   H+ [periplasm] + ferroxamine minus Fe(3) [cytosol] => ferroxamine minus Fe(3) [periplasm] + H+ [cytosol]

60. Ferroxamine (minus Fe3) secretion (to extracellular)
   H+ [periplasm] + ferroxamine minus Fe(3) [periplasm] => H+ [cytosol] + ferroxamine minus Fe(3) [extracellular]

61. Ferroxamine Fe3-loading reaction (spontaneous)
   ferroxamine minus Fe(3) + Fe3+ => ferroxamine  (extracellular)
   Genes: none (spontaneous)

62. Ferroxamine reductase
   Reduced FMN + 2 ferroxamine => 2 ferroxamine minus Fe(3) + FMN + 2 H+ + 2 Fe2+  (cytosol)
   Genes: ECW_m4727

63. Ferroxamine reductase
   2 ferroxamine + Reduced riboflavin => 2 ferroxamine minus Fe(3) + 2 H+ + Riboflavin + 2 Fe2+  (cytosol)
   Genes: ECW_m4727

64. Hydrogen sulfide oxidation
   Hydrogen sulfide + 2 O2 => 2 H+ + Sulfate  (cytosol)

65. Mercury (Hg+2) ABC transporter (periplasm)
   H2O [cytosol] + Hg2+ [cytosol] + ATP [cytosol] => Phosphate [cytosol] + Hg2+ [periplasm] + ADP [cytosol] + H+ [cytosol]
   Genes: ECW_m3730

66. Mercury (Hg+2) transport out via proton antiport (periplasm)
   Hg2+ [cytosol] + H+ [periplasm] => Hg2+ [periplasm] + H+ [cytosol]
   Genes: ECW_m4266

67. Magnesium (Mg+2) transport in/out via proton antiport (periplasm)
   2 H+ [cytosol] + magnesium [periplasm] <=> 2 H+ [periplasm] + magnesium [cytosol]

68. Magnesium (+2) transport in via diffusion
   magnesium [periplasm] => magnesium [cytosol]
   Genes: ECW_m4117

69. Magnesium (Mg+2) ABC transporter (ubtake, periplasm), EC 3.6.3.2
   H2O [cytosol] + magnesium [periplasm] + ATP [cytosol] => Phosphate [cytosol] + H+ [cytosol] + ADP [cytosol] + magnesium [cytosol]
   Genes: ECW_m4604

70. Molybdate transport via ABC system (periplasm), EC 3.6.3.29
   H2O [cytosol] + ATP [cytosol] + Molybdate [periplasm] => Phosphate [cytosol] + H+ [cytosol] + Molybdate [cytosol] + ADP [cytosol]
   Genes: (ECW_m0818 and ECW_m0819 and ECW_m0820) or (ECW_m2650 and ECW_m2652 and ECW_m2651 and ECW_m4269) or (ECW_m2650 and ECW_m2653 and ECW_m2652 and ECW_m2651)

71. Nitrious oxide transport (diffusion)
   Nitrous oxide [periplasm] <=> Nitrous oxide [cytosol]
   Genes: none (spontaneous)

72. Sodium proton antiporter (H:NA is 1.5) (periplasm)
   3 H+ [periplasm] + 2 Sodium [cytosol] => 3 H+ [cytosol] + 2 Sodium [periplasm]
   Genes: ECW_m1271

73. Sodium proton antiporter (H:NA is 2) (periplasm)
   Sodium [cytosol] + 2 H+ [periplasm] => 2 H+ [cytosol] + Sodium [periplasm]
   Genes: ECW_m0018

74. Sodium transport out via proton antiport (cytoplasm to periplasm)
   Sodium [cytosol] + H+ [periplasm] => H+ [cytosol] + Sodium [periplasm]
   Genes: ECW_m0900 or ECW_m1308

75. Ammonia reversible transport (periplasm)
   Ammonium [periplasm] <=> Ammonium [cytosol]
   Genes: ECW_m0523 (can also be spontaneous)

76. NO transport (diffusion)
   Nitric oxide [periplasm] <=> Nitric oxide [cytosol]
   Genes: none (spontaneous)

77. O2 transport via diffusion (periplasm)
   O2 [periplasm] <=> O2 [cytosol]
   Genes: none (spontaneous)

78. Phosphate reversible transport via symport (periplasm)
   H+ [periplasm] + Phosphate [periplasm] <=> H+ [cytosol] + Phosphate [cytosol]
   Genes: ECW_m3261 or ECW_m3752

79. Phosphate transport via ABC system (uptake, periplasm), EC 3.6.3.27
   H2O [cytosol] + ATP [cytosol] + Phosphate [periplasm] => 2 Phosphate [cytosol] + H+ [cytosol] + ADP [cytosol]
   Genes: ECW_m4025 and ECW_m4024 and ECW_m4026 and ECW_m4027

80. Selenate transport via proton symport (periplasm)
   2 H+ [periplasm] + Selenate [periplasm] => Selenate [cytosol] + 2 H+ [cytosol]
   Genes: ECW_m2650 and ECW_m2653 and ECW_m2652 and ECW_m2651

81. Selenate reductase
   Selenate + Menaquinol 8 => selenite + Menaquinone 8 + H2O  (cytosol)
   Genes: ECW_m1752 and ECW_m1753 and ECW_m1754 and ECW_m1755

82. Selenate glutathione reductase
   selenite + 4 Reduced glutathione + 2 H+ => Oxidized glutathione + 3 H2O + Selenodiglutathione  (cytosol)

83. Selenate glutathione reductase II
   Selenodiglutathione + H+ + NADPH => Reduced glutathione + Glutathiolselenolate + NADP+  (cytosol)

84. Selenate glutathione reductase III
   Glutathiolselenolate + NADPH => Reduced glutathione + Selenide + NADP+  (cytosol)

85. Arsenate reductase, EC 1.20.4.1
   2 Reduced glutathione + arsenate => arsenite + H2O + Oxidized glutathione  (cytosol)
   Genes: ECW_m3763 and ECW_m1171

86. Selenite transport via proton symport (periplasm)
   H+ [periplasm] + selenite [periplasm] => selenite [cytosol] + H+ [cytosol]
   Genes: ECW_m2650 and ECW_m2653 and ECW_m2652 and ECW_m2651

87. SO2 transport via diffusion (periplasm)
   sulfur dioxide [periplasm] <=> sulfur dioxide [cytosol]
   Genes: none (spontaneous)

88. Sulfate transport in via proton symport (periplasm to cytoplasm)
   H+ [periplasm] + Sulfate [periplasm] => Sulfate [cytosol] + H+ [cytosol]
   Genes: ECW_m1292

89. Sulfate transport via ABC system (periplasm), EC 3.6.3.25
   H2O [cytosol] + Sulfate [periplasm] + ATP [cytosol] => Phosphate [cytosol] + Sulfate [cytosol] + H+ [cytosol] + ADP [cytosol]
   Genes: (ECW_m2650 and ECW_m2653 and ECW_m2652 and ECW_m2651) or (ECW_m0818 and ECW_m0819 and ECW_m0820) or (ECW_m2650 and ECW_m2652 and ECW_m2651 and ECW_m4269)

90. Thiosulfate transport via ABC system (periplasm), EC 3.6.3.25
   H2O [cytosol] + Thiosulfate [periplasm] + ATP [cytosol] => H+ [cytosol] + Phosphate [cytosol] + ADP [cytosol] + Thiosulfate [cytosol]
   Genes: (ECW_m2650 and ECW_m2653 and ECW_m2652 and ECW_m2651) or (ECW_m2650 and ECW_m2652 and ECW_m2651 and ECW_m4269)

91. Tungstate transport via ABC system (periplasm), EC 3.6.3.55
   tungstate [periplasm] + H2O [cytosol] + ATP [cytosol] => Phosphate [cytosol] + tungstate [cytosol] + H+ [cytosol] + ADP [cytosol]
   Genes: ECW_m0818 and ECW_m0819 and ECW_m0820

92. ENTERtex
   H+ [periplasm] + Enterochelin [periplasm] => H+ [cytosol] + Enterochelin [extracellular]
   Genes: ECW_m4027

93. Salmochelin S4 Fe III transport via ABC system periplasm
   Salmochelin-S4-Fe-III [periplasm] + H2O [cytosol] + ATP [cytosol] => Phosphate [cytosol] + H+ [cytosol] + Salmochelin-S4-Fe-III [cytosol] + ADP [cytosol]
   Genes: ECW_m3232 and ECW_m3236 and ECW_m3234 and ECW_m0644

94. Salmochelin S4 Fe III binding spontaneous
   Fe3+ + Salmochelin-S4 => Salmochelin-S4-Fe-III  (extracellular)
   Genes: none (spontaneous)

95. Salmochelin s2 Fe III sequestration
   Fe3+ + Salmochelin-S2 => Salmochelin-S2-Fe-III  (extracellular)
   Genes: none (spontaneous)

96. Salmochelin s2 Fe III transport via ABC system periplasm
   Salmochelin-S2-Fe-III [periplasm] + H2O [cytosol] + ATP [cytosol] => Phosphate [cytosol] + Salmochelin-S2-Fe-III [cytosol] + H+ [cytosol] + ADP [cytosol]
   Genes: ECW_m3232 and ECW_m3236 and ECW_m3234 and ECW_m0644

97. Cadmium (Cd+2) ABC transporter (periplasm), EC 3.6.3.3, 3.6.3.46
   H2O [cytosol] + Cadmium [cytosol] + ATP [cytosol] => Cadmium [periplasm] + Phosphate [cytosol] + H+ [cytosol] + ADP [cytosol]
   Genes: ECW_m3730

98. Cadmium (+2) transport in via permease (no H+)
   Cadmium [periplasm] => Cadmium [cytosol]
   Genes: ECW_m3305

99. Cadmium (Cd+2) transport out via proton antiport (periplasm)
   Cadmium [cytosol] + H+ [periplasm] => Cadmium [periplasm] + H+ [cytosol]
   Genes: ECW_m4266 or ECW_m0807

100. Cobalt (Co+2) ABC transporter (periplasm)
   H2O [cytosol] + ATP [cytosol] + Co2+ [cytosol] => Co2+ [periplasm] + Phosphate [cytosol] + ADP [cytosol] + H+ [cytosol]
   Genes: ECW_m3730

101. Cobalt transport in via permease (no H+)
   Co2+ [periplasm] => Co2+ [cytosol]
   Genes: ECW_m3305 or ECW_m4117

102. Cobalt (Co+2) transport out via proton antiport (periplasm)
   H+ [periplasm] + Co2+ [cytosol] => H+ [cytosol] + Co2+ [periplasm]
   Genes: ECW_m0807 or ECW_m4266

103. Potassium ABC transporter (periplasm), EC 3.6.3.10, 3.6.3.12
   potassium [periplasm] + H2O [cytosol] + ATP [cytosol] => potassium [cytosol] + Phosphate [cytosol] + ADP [cytosol] + H+ [cytosol]
   Genes: ECW_m0749 and ECW_m0748 and ECW_m0747

104. Potassium transport out via proton antiport (periplasm)
   potassium [cytosol] + H+ [periplasm] => H+ [cytosol] + potassium [periplasm]
   Genes: ECW_m1308 or ECW_m0900 or ECW_m3606 or ECW_m0047

105. Potassium transport in via proton symport (periplasm)
   potassium [periplasm] + H+ [periplasm] => potassium [cytosol] + H+ [cytosol]
   Genes: (ECW_m1387 and ECW_m3557 and ECW_m4149) or ECW_m1342 or ECW_m4050

106. Manganese (Mn+2) transport out via proton antiport (periplasm)
   H+ [periplasm] + Mn2+ [cytosol] => Mn2+ [periplasm] + H+ [cytosol]
   Genes: ECW_m4266 or ECW_m0807

107. Manganese transport in via permease (no H+)
   Mn2+ [periplasm] => Mn2+ [cytosol]
   Genes: ECW_m3305

108. Nickle (Ni+2) ABC transporter (periplasm), EC 3.6.3.24
   nickel [cytosol] + H2O [cytosol] + ATP [cytosol] => H+ [cytosol] + Phosphate [cytosol] + ADP [cytosol] + nickel [periplasm]
   Genes: ECW_m3730

109. Nickel (+2) transport in via permease (no H+)
   nickel [periplasm] => nickel [cytosol]
   Genes: ECW_m4117

110. Nickle (Ni+2) transport out via proton antiport (periplasm)
   H+ [periplasm] + nickel [cytosol] => nickel [periplasm] + H+ [cytosol]
   Genes: ECW_m4266 or ECW_m0807

111. Nickel transport via ABC system (uptake, periplasm), EC 3.6.3.24
   H2O [cytosol] + ATP [cytosol] + nickel [periplasm] => Phosphate [cytosol] + ADP [cytosol] + H+ [cytosol] + nickel [cytosol]
   Genes: (ECW_m3738 and ECW_m3739 and ECW_m3740 and ECW_m3741 and ECW_m3742) or ECW_m4604

112. Nitrite transport in via proton symport, reversible (periplasm)
   Nitrite [periplasm] + H+ [periplasm] <=> Nitrite [cytosol] + H+ [cytosol]
   Genes: ECW_m3623 or ECW_m1316

113. Nitrate transport in via nitrite antiport (periplasm)
   Nitrate [periplasm] + Nitrite [cytosol] => Nitrite [periplasm] + Nitrate [cytosol]
   Genes: ECW_m1316 or ECW_m1316

114. Zinc (Zn+2) ABC transporter, efflux (periplasm), EC 3.6.3.5
   Zinc [cytosol] + H2O [cytosol] + ATP [cytosol] => Zinc [periplasm] + Phosphate [cytosol] + ADP [cytosol] + H+ [cytosol]
   Genes: ECW_m3730

115. Zinc transport in via permease (no H+)
   Zinc [periplasm] => Zinc [cytosol]
   Genes: ECW_m3305

116. Zinc (Zn+2) transport out via proton antiport (periplasm)
   H+ [periplasm] + Zinc [cytosol] => Zinc [periplasm] + H+ [cytosol]
   Genes: ECW_m4266 or ECW_m0807

117. Zinc (Zn+2) transport via ABC system (periplasm), EC 3.6.3.5
   Zinc [periplasm] + H2O [cytosol] + ATP [cytosol] => Phosphate [cytosol] + Zinc [cytosol] + ADP [cytosol] + H+ [cytosol]
   Genes: ECW_m2032 and ECW_m2034 and ECW_m2033

Genes: ECW_m0624, ECW_m0625, ECW_m0626, ECW_m0627, ECW_m3763, ECW_m1171, ECW_m1308, ECW_m3468, ECW_m3730, ECW_m4266, ECW_m0807, ECW_m3305, ECW_m0152, ECW_m1757, ECW_m4117, ECW_m0120, ECW_m0557, ECW_m1404, ECW_m0639, ECW_m1045, ECW_m3666, ECW_m2624, ECW_m0647, ECW_m0643, ECW_m0645, ECW_m0644, ECW_m0150, ECW_m0148, ECW_m0149, ECW_m3301, ECW_m4727, ECW_m0749, ECW_m0748, ECW_m0747, ECW_m1387, ECW_m3557, ECW_m4149, ECW_m1342, ECW_m4050, ECW_m0900, ECW_m3606, ECW_m0047, ECW_m4604, ECW_m0818, ECW_m0819, ECW_m0820, ECW_m2650, ECW_m2652, ECW_m2651, ECW_m4269, ECW_m2653, ECW_m1271, ECW_m0018, ECW_m0523, ECW_m3738, ECW_m3739, ECW_m3740, ECW_m3741, ECW_m3742, ECW_m3623, ECW_m1316, ECW_m3261, ECW_m3752, ECW_m4025, ECW_m4024, ECW_m4026, ECW_m4027, ECW_m1752, ECW_m1753, ECW_m1754, ECW_m1755, ECW_m1292, ECW_m2032, ECW_m2034, ECW_m2033, ECW_m3232, ECW_m3236, ECW_m3234, ECW_m3239

Subsystem: Inorganic Ion Transport and Metabolism